One subsystem of SRR9220193.asm1 (Gibbons-Lab/2021_microbiome_course_data), a genome-scale metabolic model of an organism or community that the file does not name: 24 reactions and 28 genes.
The model file names no subsystems; reactions are grouped by the subsystem or pathway that their identifiers have in BiGG, VMH, KEGG or MetaCyc, so a group may be only a fragment of its pathway.

- H2O + 2 Phenylacetamide => Ammonium + Phenylacetic acid in the cytosol. Amidase (EC 3.5.1.11, 3.5.1.4), encoded by k141_114_36 or k141_142_22.
- D-Erythrose 4-phosphate + H2O + Phosphoenolpyruvate => 2-Dehydro-3-deoxy-D-arabino-heptonate 7-phosphate + Phosphate in the cytosol. 3-deoxy-D-arabino-heptulosonate 7-phosphate synthetase (EC 2.5.1.54), encoded by k141_111_61 or k141_30_6.
- 2-Dehydro-3-deoxy-D-arabino-heptonate 7-phosphate => 3-Dehydroquinate + Phosphate in the cytosol. 3-dehydroquinate synthase (EC 4.2.3.4), encoded by k141_111_60.
- 3-Dehydroquinate => 3-Dehydroshikimate + H2O in the cytosol. 3-dehydroquinate dehydratase, irreversible (EC 4.2.1.10), encoded by k141_10_22 or k141_111_60 or k141_148_62 or k141_150_5.
- 3-Dehydroshikimate + H+ + Nicotinamide adenine dinucleotide phosphate - reduced <=> Nicotinamide adenine dinucleotide phosphate + Shikimate in the cytosol. Shikimate dehydrogenase (EC 1.1.1.25, 1.1.1.282), encoded by k141_111_60 or k141_30_7.
- ATP + Shikimate => ADP + H+ + Shikimate 5-phosphate in the cytosol. Shikimate kinase (EC 2.7.1.71), encoded by k141_111_56 or k141_111_60.
- Phosphoenolpyruvate + Shikimate 5-phosphate <=> 5-O-(1-Carboxyvinyl)-3-phosphoshikimate + Phosphate in the cytosol. 3-phosphoshikimate 1-carboxyvinyltransferase (EC 2.5.1.19), encoded by k141_111_57 or k141_111_60.
- 5-O-(1-Carboxyvinyl)-3-phosphoshikimate => Chorismate + Phosphate in the cytosol. Chorismate synthase (EC 4.2.3.5), encoded by k141_111_59.
- Chorismate + L-Glutamine => Anthranilate + L-Glutamate + H+ + Pyruvate in the cytosol. Anthranilate synthase (EC 4.1.3.27), encoded by k141_162_21 or k141_162_22 or k141_162_23 or (k141_162_20 and k141_162_23) or (k141_162_21 and k141_162_23) or (k141_162_22 and k141_162_23).
- Anthranilate + 5-Phospho-alpha-D-ribose 1-diphosphate => Diphosphate + N-(5-Phospho-D-ribosyl)anthranilate in the cytosol. Anthranilate phosphoribosyltransferase (EC 2.4.2.18), encoded by k141_162_21 or k141_162_23.
- N-(5-Phospho-D-ribosyl)anthranilate => 1-(2-Carboxyphenylamino)-1-deoxy-D-ribulose 5-phosphate in the cytosol. Phosphoribosylanthranilate isomerase (irreversible) (EC 5.3.1.24), encoded by k141_162_19 or k141_162_20.
- 1-(2-Carboxyphenylamino)-1-deoxy-D-ribulose 5-phosphate + H+ => C'-(3-Indolyl)-glycerol 3-phosphate + CO2 + H2O in the cytosol. Indole-3-glycerol-phosphate synthase (EC 4.1.1.48), encoded by k141_162_20.
- C'-(3-Indolyl)-glycerol 3-phosphate + L-Serine => Glyceraldehyde 3-phosphate + H2O + L-Tryptophan in the cytosol. Tryptophan synthase (indoleglycerol phosphate) (EC 4.2.1.20), encoded by k141_162_17 or k141_162_18 or (k141_162_17 and k141_162_18).
- C'-(3-Indolyl)-glycerol 3-phosphate => Glyceraldehyde 3-phosphate + Indole in the cytosol. Tryptophan synthase (indoleglycerol phosphate) (EC 4.1.2.8, 4.2.1.20), encoded by k141_162_17 or k141_162_18 or (k141_162_17 and k141_162_18).
- Indole + L-Serine => H2O + L-Tryptophan in the cytosol. Tryptophan synthase (indole) (EC 4.2.1.122, 4.2.1.20), encoded by k141_162_18 or (k141_162_17 and k141_162_18).
- 2-Oxoglutarate + L-Phenylalanine <=> L-Glutamate + Phenylpyruvate in the cytosol. Phenylalanine transaminase (EC 2.6.1.1, 2.6.1.5, 2.6.1.57, 2.6.1.9), encoded by k141_106_12 or k141_111_74 or k141_180_57 or k141_180_96 or k141_50_16 or k141_9_29.
- 2-Oxoglutarate + L-Tyrosine <=> 3-(4-Hydroxyphenyl)pyruvate + L-Glutamate in the cytosol. Tyrosine transaminase (EC 2.6.1.1, 2.6.1.5, 2.6.1.57, 2.6.1.9), encoded by k141_106_12 or k141_111_74 or k141_180_57 or k141_180_96 or k141_50_16 or k141_9_29.
- 3-(4-Hydroxyphenyl)pyruvate + L-Glutamate => 2-Oxoglutarate + L-Tyrosine in the cytosol. Tyrosine transaminase  irreversible (EC 2.6.1.1, 2.6.1.5, 2.6.1.57, 2.6.1.9), encoded by k141_9_29.
- Chorismate => Prephenate in the cytosol. Chorismate mutase (EC 5.4.99.5), encoded by k141_111_55 or k141_111_61 or k141_30_6 or k141_92_30.
- Nicotinamide adenine dinucleotide + Prephenate => 3-(4-Hydroxyphenyl)pyruvate + CO2 + Nicotinamide adenine dinucleotide - reduced in the cytosol. Prephenate dehydrogenase (EC 1.3.1.12), encoded by k141_111_57 or k141_111_58.
- Nicotinamide adenine dinucleotide phosphate + Prephenate => 3-(4-Hydroxyphenyl)pyruvate + CO2 + Nicotinamide adenine dinucleotide phosphate - reduced in the cytosol. Prephenate dehydrogenase  NADP (EC 1.3.1.13), encoded by k141_111_58.
- H+ + Prephenate => CO2 + H2O + Phenylpyruvate in the cytosol. Prephenate dehydratase (EC 4.2.1.51, 4.2.1.91), encoded by k141_111_55 or k141_92_30.
- Nicotinamide adenine dinucleotide + Quinate => 3-Dehydroquinate + H+ + Nicotinamide adenine dinucleotide - reduced in the cytosol. Quinate dehydrogenase (EC 1.1.1.24, 1.1.1.282), encoded by k141_30_7.
- Nicotinamide adenine dinucleotide phosphate + Quinate => 3-Dehydroquinate + H+ + Nicotinamide adenine dinucleotide phosphate - reduced in the cytosol. Quinate dehydrogenase (NADP), encoded by k141_30_7.

Subsystem: Tyrosine, Tryptophan, and Phenylalanine Metabolism